Reactions with no subsystem in Lactiplantibacillus plantarum (part 2 of 2)
Subsystem of Lactobacillus plantarum strain T10 (Tjmoutinho/Lactobacillus), a genome-scale metabolic model of Lactiplantibacillus plantarum. It holds 288 reactions and 248 genes.

143. 14-methyl-3-oxo-hexa-decanoyl-ACP:NADP+ oxidoreductase (rxn05380_c), EC 1.1.1.0
   NADPH + H+ + 14-methyl-3-oxo-hexa-decanoyl-ACP → NADP + 14-methyl-3-hydroxy-hexa-decanoyl-ACP  (cytosol)

144. 14-methyl-3-hydroxy-hexa-decanoyl-ACP hydro-lyase (rxn05381_c), EC 4.2.1.0
   14-methyl-3-hydroxy-hexa-decanoyl-ACP → H2O + 14-methyl-trans-hexa-dec-2-enoyl-ACP  (cytosol)

145. 14-methyl-trans-hexa-dec-2-enoyl-ACP:NAD+ oxidoreductase (A-specific) (rxn05438_c), EC 1.3.1.0
   NADH + H+ + 14-methyl-trans-hexa-dec-2-enoyl-ACP → NAD + 14-methyl-hexa-decanoyl-ACP  (cytosol)
   Genes: 1590_._327_._peg_._218

146. DNA replication (rxn13783_c)
   → DNA replication  (cytosol)
   Genes: 1590_._327_._peg_._1429 and 1590_._327_._peg_._1587 and 1590_._327_._peg_._2450 and 1590_._327_._peg_._2457 and 1590_._327_._peg_._261 and 1590_._327_._peg_._277 and 1590_._327_._peg_._36 and 1590_._327_._peg_._43 and 1590_._327_._peg_._44 and 1590_._327_._peg_._488 and 1590_._327_._peg_._53 and 1590_._327_._peg_._561 and 1590_._327_._peg_._563 and 1590_._327_._peg_._564 and 1590_._327_._peg_._567 and 1590_._327_._peg_._568 and 1590_._327_._peg_._78 and 1590_._327_._peg_._85 and 1590_._327_._peg_._86

147. ATP:guanidinoethyyl-methyl-phosphate phosphotransferase (rxn03046_c), EC 2.7.3.7
   ATP + Guanidinoethyl methyl phosphate ⇌ ADP + H+ + N'-Phosphoguanidinoethyl methyl phosphate  (cytosol)
   Genes: 1590_._327_._peg_._960

148. ATP:D-ribose-5-phosphate 1-phosphotransferase (rxn00771_c), EC 2.7.1.18
   ATP + H+ + ribose-5-phosphate ⇌ ADP + Ribose 1,5-bisphosphate  (cytosol)
   Genes: 1590_._327_._peg_._1714

149. isopentadecanoyl-lipoteichoic acid synthesis (n=24), linked, glucose substituted (rxn10304_c), EC 2.4.1.52
   24 UDP-glucose + Isopentadecanoyllipoteichoic acid (n=24), linked, unsubstituted ⇌ 24 UDP + Isopentadecanoyllipoteichoic acid (n=24), linked, glucose substituted  (cytosol)
   Genes: 1590_._327_._peg_._2247 or 1590_._327_._peg_._2248 or 1590_._327_._peg_._2249 or 1590_._327_._peg_._3035

150. isohexadecanoyl-phosphatidate cytidylyltransferase (rxn10225_c), EC 2.7.7.41
   CTP + 1,2-diisohexadecanoyl-sn-glycerol 3-phosphate ⇌ PPi + H+ + CDP-1,2-diisohexadecanoylglycerol  (cytosol)
   Genes: 1590_._327_._peg_._1389

151. rxn03463 (rxn03463_c), EC 2.4.99.8
   CMP-N-acetylneuraminate + GT1a ⇌ CMP + H+ + GQ1  (cytosol)
   Genes: 1590_._327_._peg_._289

152. Acylneuraminyl hydrolase (rxn03465_c), EC 3.2.1.18
   Neu5Ac + GT1b ⇌ H2O + GQ1  (cytosol)
   Genes: 1590_._327_._peg_._620

153. Lactose galactohydrolase (rxn00816_c), EC 3.2.1.108, 3.2.1.23
   H2O + LACT ⇌ D-Glucose + Galactose  (cytosol)
   Genes: 1590_._327_._peg_._715 or 1590_._327_._peg_._2922 or 1590_._327_._peg_._714 or 1590_._327_._peg_._2922

154. Maltodextrin glucosidase (maltopentaose) (rxn08934_c)
   H2O + Maltopentaose ⇌ D-Glucose + Maltotetraose  (cytosol)
   Genes: 1590_._327_._peg_._1785 or 1590_._327_._peg_._1799 or 1590_._327_._peg_._1802

155. D-Glucose-1-phosphate:D-glucose-1-phosphate 6-phosphotransferase (rxn00013_c), EC 2.7.1.41
   2 H+ + 2 Glucose-1-phosphate ⇌ D-Glucose + D-glucose-1,6-biphosphate  (cytosol)
   Genes: 1590_._327_._peg_._3392

156. Maltodextrin glucosidase (maltohexaose) (rxn08935_c)
   H2O + Maltohexaose ⇌ D-Glucose + Maltopentaose  (cytosol)
   Genes: 1590_._327_._peg_._1785 or 1590_._327_._peg_._1799 or 1590_._327_._peg_._1802

157. Maltodextrin glucosidase (maltotetraose) (rxn08933_c)
   H2O + Maltotetraose ⇌ D-Glucose + Amylotriose  (cytosol)
   Genes: 1590_._327_._peg_._1785 or 1590_._327_._peg_._1799 or 1590_._327_._peg_._1802

158. D-glucose aldose-ketose-isomerase (rxn00223_c), EC 5.3.1.5
   D-Glucose ⇌ D-Fructose  (cytosol)
   Genes: 1590_._327_._peg_._728

159. ATP:D-fructose 6-phosphotransferase (rxn00547_c), EC 2.7.1.1, 2.7.1.4
   ATP + D-Fructose ⇌ ADP + H+ + D-fructose-6-phosphate  (cytosol)
   Genes: 1590_._327_._peg_._1795 or 1590_._327_._peg_._613

160. ITP:D-fructose-6-phosphate 1-phosphotransferase (rxn00557_c), EC 2.7.1.11
   ITP + D-fructose-6-phosphate ⇌ H+ + IDP + D-fructose-1,6-bisphosphate  (cytosol)
   Genes: 1590_._327_._peg_._2231 or 1590_._327_._peg_._378

161. UTP:D-fructose-6-phosphate 1-phosphotransferase (rxn00556_c), EC 2.7.1.11
   UTP + D-fructose-6-phosphate ⇌ UDP + H+ + D-fructose-1,6-bisphosphate  (cytosol)
   Genes: 1590_._327_._peg_._2231 or 1590_._327_._peg_._378

162. ADP:D-fructose-6-phosphate 1-phosphotransferase (rxn04043_c), EC 2.7.1.146
   ADP + D-fructose-6-phosphate ⇌ AMP + 2 H+ + D-fructose-1,6-bisphosphate  (cytosol)
   Genes: 1590_._327_._peg_._2502 or 1590_._327_._peg_._591

163. CTP:D-fructose-6-phosphate 1-phosphotransferase (rxn00554_c), EC 2.7.1.11
   CTP + D-fructose-6-phosphate ⇌ H+ + CDP + D-fructose-1,6-bisphosphate  (cytosol)
   Genes: 1590_._327_._peg_._2231 or 1590_._327_._peg_._378

164. D-Mannitol-1-phosphate:NAD+ 5-oxidoreductase (rxn00546_c), EC 1.1.1.17
   NAD + D-mannitol-1-phosphate ⇌ NADH + H+ + D-fructose-6-phosphate  (cytosol)
   Genes: 1590_._327_._peg_._2710 or 1590_._327_._peg_._2710

165. D-mannose-6-phosphate aldose-ketose-isomerase (rxn00559_c), EC 5.3.1.8
   D-mannose-6-phosphate ⇌ D-fructose-6-phosphate  (cytosol)
   Genes: 1590_._327_._peg_._1717

166. D-glucose-6-phosphate aldose-ketose-isomerase (rxn00558_c), EC 5.3.1.9
   D-glucose-6-phosphate ⇌ D-fructose-6-phosphate  (cytosol)
   Genes: 1590_._327_._peg_._728

167. Maltodextrin glucosidase (maltoheptaose) (rxn08936_c)
   H2O + Maltoheptaose ⇌ D-Glucose + Maltohexaose  (cytosol)
   Genes: 1590_._327_._peg_._1785 or 1590_._327_._peg_._1799 or 1590_._327_._peg_._1802

168. beta-glucosidase (methyl-alpha-D-glucoside) (rxn09978_c), EC 3.2.1.21
   H2O + alpha-Methyl-D-glucoside ⇌ D-Glucose + Methanol  (cytosol)
   Genes: 1590_._327_._peg_._620

169. beta-glucosidase (rxn09979_c), EC 3.2.1.21
   H2O + beta-Methylglucoside ⇌ D-Glucose + Methanol  (cytosol)
   Genes: 1590_._327_._peg_._620

170. Gal-beta1->3GalNAc-beta1->4Gal-beta1->4Glc-beta1->1'Cer galactohydrolase (rxn03462_c), EC 3.2.1.23
   H2O + GA1 ⇌ Galactose + GA2  (cytosol)
   Genes: 1590_._327_._peg_._2922

171. rxn06752 (rxn06752_c), EC 3.2.1.18
   H2O + GM2 ⇌ Neu5Ac + GA2  (cytosol)
   Genes: 1590_._327_._peg_._620

172. rxn06394 (rxn06394_c), EC 3.2.1.18
   Neu5Ac + LacCer ⇌ H2O + GM3  (cytosol)
   Genes: 1590_._327_._peg_._620

173. rxn03467 (rxn03467_c), EC 3.2.1.18
   H2O + GT1b ⇌ Neu5Ac + GD1b  (cytosol)
   Genes: 1590_._327_._peg_._620

174. rxn06760 (rxn06760_c), EC 3.2.1.18
   Neu5Ac + GM1 ⇌ H2O + GD1a  (cytosol)
   Genes: 1590_._327_._peg_._620

175. rxn03185 (rxn03185_c), EC 2.4.99.8
   CMP-N-acetylneuraminate + GD1a ⇌ CMP + H+ + GT1b  (cytosol)
   Genes: 1590_._327_._peg_._289

176. rxn06759 (rxn06759_c), EC 2.4.99.8
   CMP-N-acetylneuraminate + GM1 ⇌ CMP + H+ + GD1b  (cytosol)
   Genes: 1590_._327_._peg_._289

177. ATP:nucleoside-phosphate phosphotransferase (rxn05814_c), EC 2.7.4.4
   ATP + Nucleoside phosphate ⇌ ADP + NDP  (cytosol)
   Genes: 1590_._327_._peg_._280

178. myristoyl-lipoteichoic acid synthesis (n=24), unlinked, D-alanine substituted (rxn10317_c)
   24 ATP + 24 D-Alanine + Myristoyllipoteichoic acid (n=24), linked, unsubstituted → 24 PPi + 24 AMP + 50 H+ + Myristoyllipoteichoic acid (n=24), linked, D-alanine substituted  (cytosol)
   Genes: 1590_._327_._peg_._1359

179. L-Serine hydro-lyase (adding homocysteine) (rxn00953_c), EC 4.2.1.22
   L-Serine + Homocysteine ⇌ H2O + Cystathionine  (cytosol)
   Genes: 1590_._327_._peg_._1066 or 1590_._327_._peg_._1066

180. CDP-diacylglycerol synthetase (n-C14:1) (rxn08308_c), EC 2.7.7.41
   CTP + 1,2-ditetradec-7-enoyl-sn-glycerol 3-phosphate ⇌ PPi + H+ + CDP-1,2-ditetradec-7-enoylglycerol  (cytosol)
   Genes: 1590_._327_._peg_._1389

181. NADH dehydrogenase (menaquinone-8 & 0 protons) (rxn08971_c), EC 1.6.5.3
   NADH + H+ + Menaquinone 8 → NAD + Menaquinol 8  (cytosol)
   Genes: 1590_._327_._peg_._1115

182. quinone reductase (rxn08976_c), EC 1.6.5.2, 1.6.5.3
   NADH + H+ + 2-Demethylmenaquinone 8 ⇌ NAD + 2-Demethylmenaquinol 8  (cytosol)
   Genes: 1590_._327_._peg_._1115

183. rxn02687 (rxn02687_c), EC 1.1.1.379, 1.2.1.-
   NAD + (R)-Mandelate ⇌ NADH + H+ + Benzoylformate  (cytosol)
   Genes: 1590_._327_._peg_._784

184. ATP:sedoheptulose 1-phosphotransferase (rxn02703_c), EC 2.7.1.3
   ATP + Volemulose ⇌ ADP + Sedoheptulose 1-phosphate  (cytosol)
   Genes: 1590_._327_._peg_._903

185. reduced-riboflavin:NAD+ oxidoreductase (rxn08521_c), EC 1.5.1.30, 1.5.1.41
   NADH + 2 H+ + Riboflavin ⇌ NAD + Reduced riboflavin  (cytosol)
   Genes: 1590_._327_._peg_._292

186. 2-Acetolactate carboxy-lyase (rxn02113_c), EC 4.1.1.5
   H+ + ALCTT → CO2 + ACTN  (cytosol)
   Genes: 1590_._327_._peg_._1369

187. NAD kinase (dTTP) (rxn10060_c), EC 2.7.1.23
   NAD + TTP ⇌ NADP + H+ + dTDP  (cytosol)
   Genes: 1590_._327_._peg_._1513

188. methionyl aminopeptidase (rxn12638_c)
   H2O + gly-pro-L → Glycine + L-Proline  (cytosol)
   Genes: 1590_._327_._peg_._1067 or 1590_._327_._peg_._296

189. isotetradecanoyl-phosphatidate cytidylyltransferase (rxn10222_c), EC 2.7.7.41
   CTP + 1,2-diisotetradecanoyl-sn-glycerol 3-phosphate ⇌ PPi + H+ + CDP-1,2-diisotetradecanoylglycerol  (cytosol)
   Genes: 1590_._327_._peg_._1389

190. lactate oxidation (rxn08792_c), EC 1.1.2.3
   L-Lactate + Ubiquinone-8 → Pyruvate + Ubiquinol-8  (cytosol)
   Genes: 1590_._327_._peg_._1155 or 1590_._327_._peg_._1198 or 1590_._327_._peg_._1687 or 1590_._327_._peg_._2658 or 1590_._327_._peg_._450

191. 2-Acetolactate pyruvate-lyase (carboxylating) (rxn02185_c), EC 2.2.1.6
   TPP + ALCTT ⇌ Pyruvate + 2-Hydroxyethyl-ThPP  (cytosol)
   Genes: 1590_._327_._peg_._374

192. Biuret amidohydrolase (rxn03848_c), EC 3.5.1.84
   H2O + H+ + Biuret ⇌ CO2 + NH3 + Urea  (cytosol)
   Genes: 1590_._327_._peg_._1452 or 1590_._327_._peg_._2947

193. D-ribose aldose-ketose-isomerase (rxn00798_c), EC 5.3.1.20
   D-Ribose ⇌ D-Ribulose  (cytosol)
   Genes: 1590_._327_._peg_._242

194. isopentadecanoyl-lipoteichoic acid synthesis (n=24), unlinked, D-alanine substituted (rxn10322_c)
   24 ATP + 24 D-Alanine + Isopentadecanoyllipoteichoic acid (n=24), linked, unsubstituted → 24 PPi + 24 AMP + 48 H+ + Isopentadecanoyllipoteichoic acid (n=24), linked, D-alanine substituted  (cytosol)
   Genes: 1590_._327_._peg_._1359

195. 14-methyl-trans-pentadec-2-enoyl-ACP:NAD+ oxidoreductase (A-specific) (rxn05450_c), EC 1.3.1.0
   NADH + H+ + 14-methyl-trans-pentadec-2-enoyl-ACP → NAD + 14-methyl-pentadecanoyl-ACP  (cytosol)
   Genes: 1590_._327_._peg_._218

196. Undecaprenyl-diphospho-N-acetylmuramoyl-(N-acetylglucosamine)- (rxn03406_c), EC 6.3.1.2
   ATP + NH3 + Undecaprenyl-diphospho-N-acetylmuramoyl-(N-acetylglucosamine)-L-alanyl-D-glutamyl-L-lysyl-D-alanyl-D-alanine → ADP + Phosphate + H+ + Undecaprenyl-diphospho-N-acetylmuramoyl-(N-acetylglucosamine)-L-alanyl-D-glutaminyl-L-lysyl-D-alanyl-D-alanine  (cytosol)
   Genes: 1590_._327_._peg_._1527

197. 10-methyl-trans-undec-2-enoyl-ACP:NAD+ oxidoreductase (A-specific) (rxn05448_c), EC 1.3.1.0
   NADH + H+ + 10-methyl-trans-undec-2-enoyl-ACP → NAD + 10-methyl-undecanoyl-ACP  (cytosol)
   Genes: 1590_._327_._peg_._218

198. 10-methyl-undecanoyl-ACP:malonyl-[acyl-carrier-protein] C-acyltransferase (decarboxylating) (rxn05425_c), EC 2.3.1.0
   Malonyl-acyl-carrierprotein- + 10-methyl-undecanoyl-ACP → CO2 + ACP + 12-methyl-3-oxo-tridecanoyl-ACP  (cytosol)
   Genes: (1590_._327_._peg_._228 or 1590_._327_._peg_._2991) and 1590_._327_._peg_._224

199. 6-methyl-trans-hept-2-enoyl-ACP:NAD+ oxidoreductase (A-specific) (rxn05446_c), EC 1.3.1.0
   NADH + H+ + 6-methyl-trans-hept-2-enoyl-ACP → NAD + 6-methyl-heptanoyl-ACP  (cytosol)
   Genes: 1590_._327_._peg_._218

200. 6-methyl-heptanoyl-ACP:malonyl-[acyl-carrier-protein] C-acyltransferase (decarboxylating) (rxn05417_c), EC 2.3.1.0
   Malonyl-acyl-carrierprotein- + 6-methyl-heptanoyl-ACP → CO2 + ACP + 8-methyl-3-oxo-nonanoyl-ACP  (cytosol)
   Genes: (1590_._327_._peg_._228 or 1590_._327_._peg_._2991) and 1590_._327_._peg_._224

201. guanylate kinase (GMP:dATP) (rxn09562_c)
   H+ + dATP + GMP ⇌ GDP + dADP  (cytosol)
   Genes: 1590_._327_._peg_._280

202. rxn03282 (rxn03282_c), EC 1.1.1.1
   NAD + 5beta-Cholestane-3alpha,7alpha,26-triol ⇌ NADH + H+ + 3alpha,7alpha-Dihydroxy-5beta-cholestan-26-al  (cytosol)
   Genes: 1590_._327_._peg_._1132 or 1590_._327_._peg_._1884 or 1590_._327_._peg_._234 or 1590_._327_._peg_._2371 or 1590_._327_._peg_._589

203. Isomaltose 6-alpha-D-glucanohydrolase (rxn01259_c), EC 3.2.1.10
   H2O + Brachiose → 2 D-Glucose  (cytosol)
   Genes: 1590_._327_._peg_._1785 or 1590_._327_._peg_._1799 or 1590_._327_._peg_._1802

204. RNA transcription (rxn13784_c)
   → RNA transcription  (cytosol)
   Genes: 1590_._327_._peg_._1327 and 1590_._327_._peg_._1382 and 1590_._327_._peg_._2373 and 1590_._327_._peg_._2374 and 1590_._327_._peg_._262 and 1590_._327_._peg_._384 and 1590_._327_._peg_._385 and 1590_._327_._peg_._418 and 1590_._327_._peg_._570

205. farnesyl-diphosphate:farnesyl-diphosphate farnesyltransferase (4,4'-diapophytoene forming) (rxn11684_c), EC 2.5.1.96
   2 PPi + 2 H+ + Dehydrosqualene → 2 Farnesyldiphosphate  (cytosol)
   Genes: 1590_._327_._peg_._3135

206. N-Methylhexanamide amidohydrolase (rxn02584_c), EC 3.5.1.39
   H2O + N-Methylhexanamide ⇌ Methanamine + Hexanoate  (cytosol)
   Genes: 1590_._327_._peg_._1640

207. CDP-diacylglycerol synthetase (n-C12:0) (rxn08306_c), EC 2.7.7.41
   CTP + 1,2-didodecanoyl-sn-glycerol 3-phosphate ⇌ PPi + H+ + CDP-1,2-didodecanoylglycerol  (cytosol)
   Genes: 1590_._327_._peg_._1389

208. alpha-D-Hexose 1-phosphate 1,6-phosphomutase (rxn02379_c), EC 5.4.2.2
   alpha-D-Hexose 1-phosphate ⇌ alpha-D-Hexose 6-phosphate  (cytosol)
   Genes: 1590_._327_._peg_._2396 or 1590_._327_._peg_._542 or 1590_._327_._peg_._698

209. aldehyde dehydrogenase (aminoacetaldehyde, NAD) (rxn05735_c)
   H2O + NAD + Aminoacetaldehyde → NADH + Glycine + 2 H+  (cytosol)
   Genes: 1590_._327_._peg_._2381

210. Acetyl-CoA:maltose O-acetyltransferase (rxn01133_c), EC 2.3.1.79
   Acetyl-CoA + Maltose → CoA + Acetyl-maltose  (cytosol)
   Genes: 1590_._327_._peg_._653

211. isotetradecanoyl-lipoteichoic acid synthesis (n=24), unlinked, D-alanine substituted (rxn10321_c)
   24 ATP + 24 D-Alanine + Isotetradecanoyllipoteichoic acid (n=24), linked, unsubstituted → 24 PPi + 24 AMP + 48 H+ + Isotetradecanoyllipoteichoic acid (n=24), linked, D-alanine substituted  (cytosol)
   Genes: 1590_._327_._peg_._1359

212. aminopeptidase (rxn12643_c), EC 3.4.13.18
   H2O + Ala-Leu → L-Alanine + L-Leucine  (cytosol)
   Genes: 1590_._327_._peg_._1067 or 1590_._327_._peg_._296

213. Secondary_alcohol:NAD+ oxidoreductase (rxn05872_c), EC 1.1.1.1
   NAD + Secondary alcohol ⇌ NADH + H+ + Ketone  (cytosol)
   Genes: 1590_._327_._peg_._1132 or 1590_._327_._peg_._1884 or 1590_._327_._peg_._234 or 1590_._327_._peg_._2371 or 1590_._327_._peg_._589

214. myristoyl-lipoteichoic acid synthesis (n=24), linked, glucose substituted (rxn10299_c), EC 2.4.1.52
   24 UDP-glucose + Myristoyllipoteichoic acid (n=24), linked, unsubstituted ⇌ 24 UDP + Myristoyllipoteichoic acid (n=24), linked, glucose substituted  (cytosol)
   Genes: 1590_._327_._peg_._2247 or 1590_._327_._peg_._2248 or 1590_._327_._peg_._2249 or 1590_._327_._peg_._3035

215. Protein biosynthesis (rxn13782_c)
   → Protein biosynthesis  (cytosol)
   Genes: (1590_._327_._peg_._1230 or 1590_._327_._peg_._379) and (1590_._327_._peg_._1507 or 1590_._327_._peg_._406) and (1590_._327_._peg_._1539 or 1590_._327_._peg_._2474) and (1590_._327_._peg_._169 or 1590_._327_._peg_._331) and 1590_._327_._peg_._1186 and 1590_._327_._peg_._1191 and 1590_._327_._peg_._1220 and 1590_._327_._peg_._1263 and 1590_._327_._peg_._1282 and 1590_._327_._peg_._1329 and 1590_._327_._peg_._1330 and 1590_._327_._peg_._1338 and 1590_._327_._peg_._1345 and 1590_._327_._peg_._1346 and 1590_._327_._peg_._1394 and 1590_._327_._peg_._1427 and 1590_._327_._peg_._1428 and 1590_._327_._peg_._1482 and 1590_._327_._peg_._1548 and 1590_._327_._peg_._1549 and 1590_._327_._peg_._1583 and 1590_._327_._peg_._1584 and 1590_._327_._peg_._1586 and 1590_._327_._peg_._1658 and 1590_._327_._peg_._1666 and 1590_._327_._peg_._2189 and 1590_._327_._peg_._2243 and 1590_._327_._peg_._2317 and 1590_._327_._peg_._2468 and 1590_._327_._peg_._2469 and 1590_._327_._peg_._2479 and 1590_._327_._peg_._2480 and 1590_._327_._peg_._2526 and 1590_._327_._peg_._253 and 1590_._327_._peg_._257 and 1590_._327_._peg_._268 and 1590_._327_._peg_._276 and 1590_._327_._peg_._297 and 1590_._327_._peg_._299 and 1590_._327_._peg_._387 and 1590_._327_._peg_._388 and 1590_._327_._peg_._392 and 1590_._327_._peg_._393 and 1590_._327_._peg_._394 and 1590_._327_._peg_._395 and 1590_._327_._peg_._396 and 1590_._327_._peg_._397 and 1590_._327_._peg_._398 and 1590_._327_._peg_._399 and 1590_._327_._peg_._400 and 1590_._327_._peg_._401 and 1590_._327_._peg_._402 and 1590_._327_._peg_._403 and 1590_._327_._peg_._404 and 1590_._327_._peg_._405 and 1590_._327_._peg_._407 and 1590_._327_._peg_._408 and 1590_._327_._peg_._409 and 1590_._327_._peg_._410 and 1590_._327_._peg_._411 and 1590_._327_._peg_._412 and 1590_._327_._peg_._416 and 1590_._327_._peg_._417 and 1590_._327_._peg_._419 and 1590_._327_._peg_._431 and 1590_._327_._peg_._432 and 1590_._327_._peg_._491 and 1590_._327_._peg_._492 and 1590_._327_._peg_._493 and 1590_._327_._peg_._558 and 1590_._327_._peg_._560 and 1590_._327_._peg_._562 and 1590_._327_._peg_._569

216. aldehyde dehydrogenase (glyoxylate, NAD) (rxn05734_c)
   H2O + NAD + Glyoxalate ⇌ NADH + 2 H+ + Oxalate  (cytosol)
   Genes: 1590_._327_._peg_._2381

217. CDP-diacylglycerol synthetase (n-C16:1) (rxn08310_c), EC 2.7.7.41
   CTP + 1,2-dihexadec-9-enoyl-sn-glycerol 3-phosphate ⇌ PPi + H+ + CDP-1,2-dihexadec-9-enoylglycerol  (cytosol)
   Genes: 1590_._327_._peg_._1389

218. anteisopentadecanoyl-phosphatidate cytidylyltransferase (rxn10224_c), EC 2.7.7.41
   CTP + 1,2-dianteisopentadecanoyl-sn-glycerol 3-phosphate ⇌ PPi + H+ + CDP-1,2-dianteisopentadecanoylglycerol  (cytosol)
   Genes: 1590_._327_._peg_._1389

219. palmitoyl-lipoteichoic acid synthesis (n=24), unlinked, D-alanine substituted (rxn10316_c)
   24 ATP + 24 D-Alanine + Palmitoyllipoteichoic acid (n=24), linked, unsubstituted → 24 PPi + 24 AMP + 48 H+ + Palmitoyllipoteichoic acid (n=24), linked, D-alanine substituted  (cytosol)
   Genes: 1590_._327_._peg_._1359

220. isohexadecanoyl-lipoteichoic acid synthesis (n=24), unlinked, D-alanine substituted (rxn10324_c)
   24 ATP + 24 D-Alanine + Isohexadecanoyllipoteichoic acid (n=24), linked, unsubstituted → 24 PPi + 24 AMP + 48 H+ + Isohexadecanoyllipoteichoic acid (n=24), linked, D-alanine substituted  (cytosol)
   Genes: 1590_._327_._peg_._1359

221. Maltodextrin glucosidase (dextrin) (rxn09989_c)
   5 H2O + Dextrin → 6 D-Glucose  (cytosol)
   Genes: 1590_._327_._peg_._1785 or 1590_._327_._peg_._1799 or 1590_._327_._peg_._1802

222. anteisopentadecanoyl-lipoteichoic acid synthesis (n=24), linked, glucose substituted (rxn10305_c), EC 2.4.1.52
   24 UDP-glucose + Anteisopentadecanoyllipoteichoic acid (n=24), linked, unsubstituted ⇌ 24 UDP + Anteisopentadecanoyllipoteichoic acid (n=24), linked, glucose substituted  (cytosol)
   Genes: 1590_._327_._peg_._2247 or 1590_._327_._peg_._2248 or 1590_._327_._peg_._2249 or 1590_._327_._peg_._3035

223. UDPglucosamine 4-epimerase (rxn02737_c), EC 5.1.3.16
   UDP-glucosamine ⇌ UDP-galactosamine  (cytosol)
   Genes: 1590_._327_._peg_._2446 or 1590_._327_._peg_._2809 or 1590_._327_._peg_._3048 or 1590_._327_._peg_._717

224. Arbutin 6-phosphate glucohydrolase (rxn08025_c), EC 3.2.1.86
   H2O + Arbutin-6P ⇌ D-glucose-6-phosphate + Quinol  (cytosol)
   Genes: 1590_._327_._peg_._1276 or 1590_._327_._peg_._1824 or 1590_._327_._peg_._1825 or 1590_._327_._peg_._2077 or 1590_._327_._peg_._3256 or 1590_._327_._peg_._3728 or 1590_._327_._peg_._678 or 1590_._327_._peg_._679 or 1590_._327_._peg_._682

225. trehalose 6-phosphate:phosphate b-D-glucosyltransferase (rxn04020_c), EC 2.4.1.216
   Phosphate + Trehalose 6-phosphate ⇌ D-glucose-6-phosphate + beta-D-Glucose 1-phosphate  (cytosol)
   Genes: 1590_._327_._peg_._541

226. 6-phospho-beta-glucosidase (rxn09992_c)
   H2O + Salicin-6P → D-glucose-6-phosphate + Saligenin  (cytosol)
   Genes: 1590_._327_._peg_._1276 or 1590_._327_._peg_._1824 or 1590_._327_._peg_._1825 or 1590_._327_._peg_._2077 or 1590_._327_._peg_._3256 or 1590_._327_._peg_._3728 or 1590_._327_._peg_._678 or 1590_._327_._peg_._679 or 1590_._327_._peg_._682

227. citrate oxaloacetate-lyase (forming acetate from the pro-S carboxymethyl group of citrate) (rxn00265_c), EC 4.1.3.6
   Citrate ⇌ Acetate + Oxaloacetate  (cytosol)
   Genes: 1590_._327_._peg_._456 or 1590_._327_._peg_._457 or 1590_._327_._peg_._455

228. ATP:erythritol 4-phosphotransferase (rxn01754_c), EC 2.7.1.27
   ATP + Phycite ⇌ ADP + D-Erythritol 4-phosphate  (cytosol)
   Genes: 1590_._327_._peg_._1172 or 1590_._327_._peg_._967

229. 3-Oxooctodecanoyl-ACP:malonyl-[acyl-carrier-protein] C-acyltransferase (decarboxylating) (rxn05460_c), EC 2.3.1.0
   hexadecanoyl-acp + Malonyl-acyl-carrierprotein- → CO2 + ACP + 3-Oxooctodecanoyl-ACP  (cytosol)
   Genes: (1590_._327_._peg_._228 or 1590_._327_._peg_._2991) and 1590_._327_._peg_._224

230. rxn04132 (rxn04132_c)
   H2O + 5-Hydroxyisourate → CO2 + H+ + (R)-Allantoin  (cytosol)

231. L-Lactate dehydrogenase (menaquinone) (rxn08793_c), EC 1.1.2.3
   L-Lactate + Menaquinone 8 → Pyruvate + Menaquinol 8  (cytosol)
   Genes: 1590_._327_._peg_._1155 or 1590_._327_._peg_._1198 or 1590_._327_._peg_._1687 or 1590_._327_._peg_._2658 or 1590_._327_._peg_._450

232. anteisopentadecanoyl-lipoteichoic acid synthesis (n=24), unlinked, D-alanine substituted (rxn10323_c)
   24 ATP + 24 D-Alanine + Anteisopentadecanoyllipoteichoic acid (n=24), linked, unsubstituted → 24 PPi + 24 AMP + 47 H+ + Anteisopentadecanoyllipoteichoic acid (n=24), linked, D-alanine substituted  (cytosol)
   Genes: 1590_._327_._peg_._1359

233. Se-Adenosylselenohomocysteine hydrolase (rxn03378_c), EC 3.3.1.1
   H2O + Se-Adenosylselenohomocysteine ⇌ Adenosine + Selenohomocysteine  (cytosol)
   Genes: 1590_._327_._peg_._239

234. L-Serine hydro-lyase (adding homocysteine) (rxn03380_c), EC 4.2.1.22
   L-Serine + Selenohomocysteine ⇌ H2O + Selenocystathionine  (cytosol)
   Genes: 1590_._327_._peg_._1066

235. ATP:protein-L-histidine N(pi)-phosphotransferase (rxn06197_c), EC 2.7.13.1
   ATP + Protein histidine ⇌ ADP + H+ + Protein N-pros-phosphohistidine  (cytosol)
   Genes: 1590_._327_._peg_._1112 or 1590_._327_._peg_._2494 or 1590_._327_._peg_._2691

236. isotetradecanoyl-lipoteichoic acid synthesis (n=24), linked, glucose substituted (rxn10303_c), EC 2.4.1.52
   24 UDP-glucose + Isotetradecanoyllipoteichoic acid (n=24), linked, unsubstituted ⇌ 24 UDP + Isotetradecanoyllipoteichoic acid (n=24), linked, glucose substituted  (cytosol)
   Genes: 1590_._327_._peg_._2247 or 1590_._327_._peg_._2248 or 1590_._327_._peg_._2249 or 1590_._327_._peg_._3035

237. CDP-diacylglycerol synthetase (n-C18:1) (rxn08312_c), EC 2.7.7.41
   CTP + 1,2-dioctadec-11-enoyl-sn-glycerol 3-phosphate ⇌ PPi + H+ + CDP-1,2-dioctadec-11-enoylglycerol  (cytosol)
   Genes: 1590_._327_._peg_._1389

238. rxn06750 (rxn06750_c), EC 2.4.99.8
   CMP-N-acetylneuraminate + GM2 ⇌ CMP + H+ + GD2  (cytosol)
   Genes: 1590_._327_._peg_._289

239. CDP-diacylglycerol synthetase (n-C16:0) (rxn08309_c), EC 2.7.7.41
   CTP + 1,2-dihexadecanoyl-sn-glycerol 3-phosphate ⇌ PPi + H+ + CDP-1,2-dihexadecanoylglycerol  (cytosol)
   Genes: 1590_._327_._peg_._1389

240. PPTT (rxn03892_c), EC 2.5.1.-, 2.5.1.33
   Isopentenyldiphosphate + pendp → PPi + H+ + all-trans-Hexaprenyl diphosphate  (cytosol)
   Genes: (1590_._327_._peg_._420 or 1590_._327_._peg_._481) or 1590_._327_._peg_._421

241. trans-hexaprenyltranstransferase (rxn03891_c), EC 2.5.1.-, 2.5.1.30
   Isopentenyldiphosphate + all-trans-Hexaprenyl diphosphate → PPi + H+ + all-trans-Heptaprenyl diphosphate  (cytosol)
   Genes: (1590_._327_._peg_._420 or 1590_._327_._peg_._481) and 1590_._327_._peg_._421

242. rxn12008 (rxn12008_c), EC 2.5.1.-
   Isopentenyldiphosphate + all-trans-Heptaprenyl diphosphate → PPi + H+ + Farnesylfarnesylgeraniol  (cytosol)

243. 4-methyl-trans-pent-2-enoyl-ACP:NAD+ oxidoreductase (A-specific) (rxn05445_c), EC 1.3.1.0
   NADH + H+ + 4-methyl-trans-pent-2-enoyl-ACP → NAD + 4-methyl-pentanoyl-ACP  (cytosol)
   Genes: 1590_._327_._peg_._218

244. 4-methyl-pentanoyl-ACP:malonyl-[acyl-carrier-protein] C-acyltransferase (decarboxylating) (rxn05413_c), EC 2.3.1.0
   Malonyl-acyl-carrierprotein- + 4-methyl-pentanoyl-ACP → CO2 + ACP + 6-methyl-3-oxo-heptanoyl-ACP  (cytosol)
   Genes: (1590_._327_._peg_._228 or 1590_._327_._peg_._2991) and 1590_._327_._peg_._224

245. 12-methyl-trans-tridec-2-enoyl-ACP:NAD+ oxidoreductase (A-specific) (rxn05449_c), EC 1.3.1.0
   NADH + H+ + 12-methyl-trans-tridec-2-enoyl-ACP → NAD + 12-methyl-tridecanoyl-ACP  (cytosol)
   Genes: 1590_._327_._peg_._218

246. 12-methyl-tridecanoyl-ACP:malonyl-[acyl-carrier-protein] C-acyltransferase (decarboxylating) (rxn05429_c), EC 2.3.1.0
   Malonyl-acyl-carrierprotein- + 12-methyl-tridecanoyl-ACP → CO2 + ACP + 14-methyl-3-oxo-pentadecanoyl-ACP  (cytosol)
   Genes: (1590_._327_._peg_._228 or 1590_._327_._peg_._2991) and 1590_._327_._peg_._224

247. [Protein]-L-serine epimerase (rxn06870_c), EC 5.1.1.16
   Protein serine ⇌ [Protein]-D-serine  (cytosol)
   Genes: 1590_._327_._peg_._2518

248. ADP:D-ribose-5-phosphate adenylyltransferase (rxn00773_c), EC 2.7.7.35
   ADP + ribose-5-phosphate ⇌ Phosphate + ADPribose  (cytosol)
   Genes: 1590_._327_._peg_._2660

249. CMP-N-acetylneuraminate:alpha-N-acetylneuraminyl-2,3-beta-D-galactoside alpha-2,8-N-acetylneuraminyltransferase (rxn06728_c), EC 2.4.99.8
   CMP-N-acetylneuraminate + alpha-N-Acetylneuraminyl-2,3-beta-D-galactosyl-R ⇌ CMP + H+ + alpha-N-Acetylneuraminyl-2,8-alpha-N-acetylneuraminyl-2,3-beta-D- galactosyl-R  (cytosol)
   Genes: 1590_._327_._peg_._289

250. isohexadecanoyl-lipoteichoic acid synthesis (n=24), linked, glucose substituted (rxn10306_c), EC 2.4.1.52
   24 UDP-glucose + Isohexadecanoyllipoteichoic acid (n=24), linked, unsubstituted ⇌ 24 UDP + Isohexadecanoyllipoteichoic acid (n=24), linked, glucose substituted  (cytosol)
   Genes: 1590_._327_._peg_._2247 or 1590_._327_._peg_._2248 or 1590_._327_._peg_._2249 or 1590_._327_._peg_._3035

251. Lysolecithin 2,3-acylmutase (rxn02391_c), EC 5.4.1.1
   3-Lysolecithin ⇌ 2-Lysolecithin  (cytosol)
   Genes: 1590_._327_._peg_._980

252. ADP:alpha-D-aldose-1-phosphate adenylyltransferase (rxn06322_c), EC 2.7.7.36
   ADP + beta-L-Aldose 1-phosphate ⇌ Phosphate + H+ + ADP-aldose  (cytosol)
   Genes: 1590_._327_._peg_._2199

253. isopentadecanoyl-phosphatidate cytidylyltransferase (rxn10223_c), EC 2.7.7.41
   CTP + 1,2-diisopentadecanoyl-sn-glycerol 3-phosphate ⇌ PPi + H+ + CDP-1,2-diisopentadecanoylglycerol  (cytosol)
   Genes: 1590_._327_._peg_._1389

254. Dihydrolipoamide:NAD+ oxidoreductase (rxn01241_c), EC 1.8.1.4
   NAD + Dihydrolipoamide ⇌ NADH + H+ + Lipoamide  (cytosol)
   Genes: 1590_._327_._peg_._1448

255. 6-phospho-beta-D-glucosyl-(1->4)-D-glucose 6-phosphoglucohydrolase (rxn00608_c), EC 3.2.1.86
   H2O + cellobiose 6-phoshate → D-Glucose + D-glucose-6-phosphate  (cytosol)
   Genes: (1590_._327_._peg_._1276 or 1590_._327_._peg_._1824 or 1590_._327_._peg_._1825 or 1590_._327_._peg_._2077 or 1590_._327_._peg_._3256 or 1590_._327_._peg_._3728 or 1590_._327_._peg_._678 or 1590_._327_._peg_._679 or 1590_._327_._peg_._682) or (1590_._327_._peg_._1276 or 1590_._327_._peg_._1824 or 1590_._327_._peg_._1825 or 1590_._327_._peg_._2077 or 1590_._327_._peg_._3256 or 1590_._327_._peg_._3728 or 1590_._327_._peg_._678 or 1590_._327_._peg_._679 or 1590_._327_._peg_._682)

256. 8-methyl-trans-non-2-enoyl-ACP:NAD+ oxidoreductase (A-specific) (rxn05447_c), EC 1.3.1.0
   NADH + H+ + 8-methyl-trans-non-2-enoyl-ACP → NAD + 8-methyl-nonanoyl-ACP  (cytosol)
   Genes: 1590_._327_._peg_._218

257. 8-methyl-nonanoyl-ACP:malonyl-[acyl-carrier-protein] C-acyltransferase (decarboxylating) (rxn05421_c), EC 2.3.1.0
   Malonyl-acyl-carrierprotein- + 8-methyl-nonanoyl-ACP → CO2 + ACP + 10-methyl-3-oxo-undecanoyl-ACP  (cytosol)
   Genes: (1590_._327_._peg_._228 or 1590_._327_._peg_._2991) and 1590_._327_._peg_._224

258. Undecaprenyl-diphospho-N-acetylmuramoyl-(N-acetylglucosamine)- (rxn03409_c), EC 6.3.1.2
   ATP + NH3 + Undecaprenyl-diphospho-N-acetylmuramoyl--N-acetylglucosamine-L-ala-D-glu-meso-2-6-diaminopimeloyl-D-ala-D-ala → ADP + Phosphate + H+ + Undecaprenyl-diphospho-N-acetylmuramoyl-(N-acetylglucosamine)-L-alanyl-D-glutaminyl-meso-2,6-diaminopimeloyl-D-alanyl-D-alanine  (cytosol)
   Genes: 1590_._327_._peg_._1527

259. adenylate kinase (Inorganic triphosphate) (rxn10052_c)
   AMP + Triphosphate ⇌ ADP + PPi  (cytosol)
   Genes: 1590_._327_._peg_._414

260. rxn04133 (rxn04133_c)
   H2O + 5-Hydroxyisourate → CO2 + H+ + Allantoin  (cytosol)

261. Acetamide amidohydrolase (rxn00231_c), EC 3.5.1.4
   H2O + Acetamide → NH3 + Acetate  (cytosol)
   Genes: 1590_._327_._peg_._1283

262. hydrogen peroxide reductase (thioredoxin) (rxn09296_c), EC 1.11.1.-
   H2O2 + trdrd → 2 H2O + trdox  (cytosol)
   Genes: Thioredoxin or Thioredoxin or Thioredoxin

263. trans-Octodec-2-enoyl-ACP:NAD+ oxidoreductase (A-specific) (rxn05464_c), EC 1.3.1.0
   NADH + H+ + trans-Octodec-2-enoyl-ACP → NAD + Octodecanoyl-ACP  (cytosol)
   Genes: 1590_._327_._peg_._218

264. CDP-diacylglycerol synthetase (n-C14:0) (rxn08307_c), EC 2.7.7.41
   CTP + 1,2-ditetradecanoyl-sn-glycerol 3-phosphate ⇌ PPi + H+ + CDP-1,2-ditetradecanoylglycerol  (cytosol)
   Genes: 1590_._327_._peg_._1389

265. 2-dehydropantoate formaldehyde-lyase (3-methyl-2-oxobutanoate-forming) (rxn00905_c), EC 2.1.2.11, 4.1.2.12
   2-Dehydropantoate ⇌ Formaldehyde + 3-Methyl-2-oxobutanoate  (cytosol)
   Genes: 1590_._327_._peg_._1877

266. formaldehyde:NAD+ oxidoreductase (mycothiol-formylating) (rxn03618_c), EC 1.2.1.-, 1.2.1.66
   NAD + Formaldehyde + Mycothiol ⇌ NADH + H+ + S-Formylmycothiol  (cytosol)
   Genes: 1590_._327_._peg_._784

267. rxn11584 (rxn11584_c), EC 3.1.8.1
   H2O + Aryl dialkyl phosphate ⇌ H+ + Phenol + Dialkyl phosphate  (cytosol)
   Genes: 1590_._327_._peg_._2444

268. Adenosine 3',5'-bisphosphate 3'-phosphohydrolase (rxn00137_c), EC 3.1.3.7
   H2O + Adenosine 3-5-bisphosphate → Phosphate + AMP  (cytosol)

269. CDP-glycerol:poly(glycerophosphate) glycerophosphotransferase (rxn10192_c), EC 2.7.8.12
   45 CDPglycerol + N-Acetyl-beta-D-mannosaminyl-1,4-N-acetyl-D- glucosaminyldiphosphoundecaprenol → 45 CMP + 45 H+ + Prenol-45n teichoic acid  (cytosol)

270. Poly(glycerol-phosphate) alpha-glucosyltransferase (rxn10193_c), EC 2.4.1.52
   45 UDP-glucose + Prenol-45n teichoic acid ⇌ 45 UDP + Prenol-45n teichoic acid-glucose substituted  (cytosol)
   Genes: 1590_._327_._peg_._2247 or 1590_._327_._peg_._2248 or 1590_._327_._peg_._2249 or 1590_._327_._peg_._3035

271. D-alanine-poly(phosphoribitol) ligase (rxn10191_c), EC 6.1.1.13
   45 ATP + 45 D-Alanine + Prenol-45n teichoic acid → 45 PPi + 45 AMP + 90 H+ + Prenol-45n teichoic acid-alanine substituted  (cytosol)
   Genes: 1590_._327_._peg_._1359 and 1590_._327_._peg_._1361 and 1590_._327_._peg_._1362

272. 2-octaprenylphenol hydroxylase (rxn12225_c)
   O2 + 2 2-Octaprenylphenol → 2 2-Octaprenyl-6-hydroxyphenol  (cytosol)

273. TECA4S (rxn10197_c)
   H2O + 30 UDP-glucose + 30 UDP-N-acetyl-D-galactosamine → 30 UDP + 30 H+ + 30 UMP + tcam  (cytosol)

274. 2-octaprenyl-6-methoxyphenol hydroxylase (rxn12224_c)
   O2 + 2-Octaprenyl-6-methoxyphenol → H2O + 2-Octaprenyl-6-methoxy-1,4-benzoquinone  (cytosol)

275. Lysophospholipase L2 (2-acylglycerophosphoethanolamine, n-C18:0) (rxn08843_c), EC 3.1.1.5
   H+ + Glycerophosphoethanolamine + ocdca → H2O + 2-Acyl-sn-glycero-3-phosphoethanolamine (n-C18:0)  (cytosol)

276. Phospholipase A1 (phosphatidylethanolamine, n-C18:0) (periplasm) (rxn09135_c), EC 3.1.1.32
   H+ + ocdca + 2-Acyl-sn-glycero-3-phosphoethanolamine (n-C18:0) → H2O + phosphatidylethanolamine dioctadecanoyl  (cytosol)

277. Lysophospholipase L2 (2-acylglycerophosphoglycerol, n-C18:0) (rxn08850_c), EC 3.1.1.5
   H+ + ocdca + Glycerophosphoglycerol → H2O + 2-Acyl-sn-glycero-3-phosphoglycerol octadecanoyl  (cytosol)

278. Phospholipase A1 (phosphatidylglycerol, n-C18:0) (periplasm) (rxn09142_c), EC 3.1.1.32
   H+ + ocdca + 2-Acyl-sn-glycero-3-phosphoglycerol octadecanoyl → H2O + Phosphatidylglycerol dioctadecanoyl  (cytosol)

279. stearoyl-cardiolipin synthase (rxn10336_c)
   2 Phosphatidylglycerol dioctadecanoyl → Glycerol + Stearoylcardiolipin (B. subtilis)  (cytosol)

280. Methyltransferase (rxn11944_c), EC 2.1.1.-
   S-Adenosyl-L-methionine + Tetrahydropteroyltri-L-glutamate → S-Adenosyl-homocysteine + H+ + 5-Methyltetrahydropteroyltri-L-glutamate  (cytosol)
   Genes: 1590_._327_._peg_._2201 or 1590_._327_._peg_._73

281. S-Adenosyl-L-methionine:unsaturated-phospholipid methyltransferase (methenylating) (rxn06372_c), EC 2.1.1.16
   S-Adenosyl-L-methionine + Phospholipid olefinic fatty acid ⇌ S-Adenosyl-homocysteine + H+ + Phospholipid methylene fatty acid  (cytosol)
   Genes: 1590_._327_._peg_._2884

282. S-adenosylmethione:2-demthylmenaquinone methyltransferase (menaquinone 7) (rxn13661_c)
   S-Adenosyl-homocysteine + H+ + Menaquinone 7 → S-Adenosyl-L-methionine + 2dmmq7  (cytosol)

283. 1,4-dihydroxy-2-naphthoate octaprenyltransferase (rxn05267_c)
   NADH + CO2 + PPi + H+ + 2dmmq7 → NAD + 1-4-Dihydroxy-2-naphthoate + all-trans-Heptaprenyl diphosphate  (cytosol)

284. ADP:alpha-D-aldose-1-phosphate adenylyltransferase (rxn12158_c), EC 2.7.7.36
   ADP + Glucose-1-phosphate ⇌ Phosphate + ADPglucose  (cytosol)
   Genes: 1590_._327_._peg_._2199

285. glycogen synthase (ADPGlc) (rxn08615_c), EC 2.4.1.21
   ADPglucose + glycogen(n-1) ⇌ ADP + Glycogen  (cytosol)
   Genes: 1590_._327_._peg_._547

286. 1,4-alpha-glucan-branching enzyme (rxn05740_c)
   Phosphate + Glycogen ⇌ Glucose-1-phosphate + glycogen(n-1)  (cytosol)
   Genes: 1590_._327_._peg_._546

287. biotin-carboxyl-carrier-protein:carbon-dioxide ligase (ADP-forming) (rxn06672_c), EC 6.3.4.14
   ATP + H2CO3 + Holo-[carboxylase] ⇌ ADP + Phosphate + H+ + Carboxybiotin-carboxyl-carrier protein  (cytosol)
   Genes: (1590_._327_._peg_._1140 or 1590_._327_._peg_._3737 or 1590_._327_._peg_._950) and (1590_._327_._peg_._221 or 1590_._327_._peg_._2989)

288. Acetyl-CoA:carbon-dioxide ligase (ADP-forming) (rxn06673_c), EC 6.4.1.2
   Acetyl-CoA + Carboxybiotin-carboxyl-carrier protein → Malonyl-CoA + Holo-[carboxylase]  (cytosol)
   Genes: (1590_._327_._peg_._219 or 1590_._327_._peg_._2987) and (1590_._327_._peg_._220 or 1590_._327_._peg_._2988)